Path2Models BMID000000141086: Reactions with no subsystem (part 2 of 4)
Organism: Thermoanaerobacter pseudethanolicus (strain ATCC 33223 / 39E)
554 reactions and 325 genes.

reaction | equation | compartment | EC | gene rule | PMID
RXN-14040 | 2 reduced ferredoxin + NADP(+) + H(+) <=> 2 oxidized ferredoxin + NADPH | intracellular | - | MetaCyc_GH4W_220_MONOMER or MetaCyc_GH4W_1782_MONOMER | -
Ferredoxin:NADP+ oxidoreductase | H(+) + 2 reduced ferredoxin + NADP(+) <=> 2 oxidized ferredoxin + NADPH | intracellular | 1.18.1.2 | - | -
MNXR37935_i | a 5,10-methylene-tetrahydrofolate + ATP + L-glutamate <=> a 5,10-methylene-tetrahydrofolate + ADP + phosphate | intracellular | 6.3.2.17 | MetaCyc_GH4W_1570_MONOMER | -
MNXR37110_i | ATP + an N10-formyl-tetrahydrofolate + L-glutamate <=> ADP + an N10-formyl-tetrahydrofolate + phosphate | intracellular | 6.3.2.17 | MetaCyc_GH4W_1570_MONOMER | -
MNXR22734_i | ADP + an N10-formyl-tetrahydrofolate + phosphate <=> a tetrahydrofolate-glutamate + ATP + formate | intracellular | 6.3.4.3 | MetaCyc_GH4W_310_MONOMER | -
Formyl-L-methionyl peptide amidohydrolase | H2O + formyl-L-methionyl peptide <=> H(+) + formate + methionyl peptide | intracellular | 3.5.1.88 | MetaCyc_GH4W_1354_MONOMER | -
GTP 7,8-8,9-dihydrolase | H2O + GTP <=> H(+) + formate + 7,8-dihydroneopterin 3'-triphosphate(4-) | intracellular | 3.5.4.16 | MetaCyc_GH4W_326_MONOMER | -
MNXR63351_i | 2 H(+) + H2O + dioxygen + 4-Imidazolone-5-propanoate <=> NH4(+) + formate + 4-oxoglutaramate | intracellular | - | - | -
MNXR22864_i | H2O + formyl-isoglutamine <=> formate + L-isoglutamine | intracellular | - | - | -
MNXR57577_i | 3 H(+) + 5'-deoxyadenosine + formate + L-methionine zwitterion + 4-amino-2-methyl-5-phosphonatomethylpyrimidine(2-) + carbon monoxide <=> S-adenosyl-L-methionine + 5-amino-1-(5-phosphonato-D-ribosyl)imidazol-3-ium | intracellular | 4.1.99.17 | MetaCyc_GH4W_518_MONOMER | -
MNXR63990_i | 2 5'-deoxyadenosine + 2 L-methionine zwitterion + a [lipoyl-carrier protein] N6-lipoyl-L-lysine <=> 2 S-adenosyl-L-methionine + a [lipoyl-carrier protein] N6-octanoyl-L-lysine + 2 hydrogen sulfide | intracellular | 2.8.1.8 | MetaCyc_GH4W_818_MONOMER | -
MNXR63989_i | an octanoyl-[acp] + lipoylprotein <=> a [lipoyl-carrier protein] N6-octanoyl-L-lysine + holo-[acyl-carrier protein] | intracellular | 2.3.1.181 | MetaCyc_GH4W_817_MONOMER | -
MNXR63877_i | ATP + octanoate + lipoylprotein <=> diphosphate(3-) + AMP + a [lipoyl-carrier protein] N6-octanoyl-L-lysine | intracellular | - | - | -
diphosphate phosphohydrolase | H(+) + 2 phosphate <=> diphosphate(3-) + H2O | intracellular | 3.6.1.1 | MetaCyc_GH4W_258_MONOMER or MetaCyc_GH4W_468_MONOMER or MetaCyc_GH4W_1613_MONOMER or MetaCyc_GH4W_1631_MONOMER | -
MNXR63196_i | 2 H(+) + diphosphate(3-) + AMP + a [tRNAIle2]-2-lysidine34 <=> a [tRNAIle2]-cytidine34 + ATP + L-lysinium(1+) | intracellular | 6.3.4.19 | MetaCyc_GH4W_306_MONOMER | -
MNXR62383_i | Geranylgeranyl diphosphate + 3 Isopentenyl diphosphate <=> 3 diphosphate(3-) + all-trans-Heptaprenyl diphosphate | intracellular | 2.5.1.- | MetaCyc_GH4W_240_MONOMER | -
Deoxynucleoside triphosphate:DNA deoxynucleotidyltransferase | 2'-deoxyribonucleoside triphosphate + DNA <=> diphosphate(3-) + DNA | intracellular | 2.7.7.31, 2.7.7.49, 2.7.7.7 | MetaCyc_GH4W_52_MONOMER or MetaCyc_GH4W_100_MONOMER or MetaCyc_GH4W_141_MONOMER or MetaCyc_GH4W_152_MONOMER or MetaCyc_GH4W_166_MONOMER or MetaCyc_GH4W_543_MONOMER or MetaCyc_GH4W_919_MONOMER or MetaCyc_GH4W_994_MONOMER or MetaCyc_GH4W_1470_MONOMER or MetaCyc_GH4W_1817_MONOMER or MetaCyc_GH4W_1922_MONOMER or MetaCyc_GH4W_2086_MONOMER or MetaCyc_GH4W_2090_MONOMER or MetaCyc_GH4W_2273_MONOMER or MetaCyc_GH4W_532_MONOMER or MetaCyc_GH4W_575_MONOMER or MetaCyc_GH4W_1443_MONOMER or MetaCyc_GH4W_1524_MONOMER or MetaCyc_GH4W_1604_MONOMER or MetaCyc_GH4W_1610_MONOMER or MetaCyc_GH4W_1653_MONOMER or MetaCyc_GH4W_2_MONOMER or MetaCyc_GH4W_702_MONOMER or MetaCyc_GH4W_1248_MONOMER or MetaCyc_GH4W_1515_MONOMER or MetaCyc_GH4W_2070_MONOMER or MetaCyc_GH4W_2200_MONOMER or MetaCyc_GH4W_2259_MONOMER | -
MNXR37948_i | DNA <=> a nucleoside monophosphate | intracellular | 3.1.11.- | MetaCyc_GH4W_532_MONOMER or MetaCyc_GH4W_575_MONOMER or MetaCyc_GH4W_1524_MONOMER or MetaCyc_GH4W_1604_MONOMER or MetaCyc_GH4W_1610_MONOMER or MetaCyc_GH4W_1653_MONOMER | -
MNXR36848_i | a nucleoside monophosphate <=> RNase II degradation substrate mRNA | intracellular | 3.1.13.1 | MetaCyc_GH4W_1479_MONOMER or MetaCyc_GH4W_1394_MONOMER | -
MNXR37998_i | a tRNA precursor with a 5' extension and a long 3' trailer <=> a tRNA precursor with a 5' extension and a short 3' extension + a nucleoside monophosphate | intracellular | 3.1.13.1 | MetaCyc_GH4W_1479_MONOMER or MetaCyc_GH4W_1394_MONOMER | -
MNXR24313_i | a polycistronic tRNA precursor <=> a tRNA precursor with a 5' extension and a short 3' extension + a polycistronic tRNA precursor | intracellular | 3.1.26.12 | MetaCyc_GH4W_1479_MONOMER | -
MNXR19665_i | a tRNA precursor with a 5' extension and a short 3' extension <=> a single-stranded RNA + a tRNA precursor with a short 3' extension | intracellular | 3.1.26.5 | MetaCyc_GH4W_1479_MONOMER or MetaCyc_GH4W_2357_MONOMER | -
MNXR24321_i | RNase E mRNA processing substrate <=> RNase E processing product mRNA + a single-stranded RNA | intracellular | 3.1.26.12 | MetaCyc_GH4W_1479_MONOMER | -
MNXR19661_i | RNase E degradation substrate mRNA <=> a single-stranded RNA | intracellular | 3.1.26.12 | MetaCyc_GH4W_1479_MONOMER | -
MNXR24322_i | 5S rRNA + 2 a single-stranded RNA <=> 9S rRNA | intracellular | 3.1.26.12 | MetaCyc_GH4W_1479_MONOMER | -
MNXR24323_i | RNase G degradation substrate mRNA <=> 2 a single-stranded RNA | intracellular | 3.1.26.12 | MetaCyc_GH4W_1479_MONOMER | -
MNXR24308_i | a tRNA precursor with a 5' extension <=> a single-stranded RNA + an uncharged tRNA | intracellular | 3.1.26.5 | MetaCyc_GH4W_1479_MONOMER or MetaCyc_GH4W_2357_MONOMER | -
MNXR19663_i | RNase III mRNA processing substrate <=> RNase III processing product mRNA + 2 a single-stranded RNA | intracellular | 3.1.26.3 | MetaCyc_GH4W_361_MONOMER or MetaCyc_GH4W_1479_MONOMER or MetaCyc_GH4W_1318_MONOMER | -
MNXR38002_i | a tRNA precursor with a short 3' extension <=> an uncharged tRNA + a nucleoside monophosphate | intracellular | 3.1.13.5 | - | -
MNXR38000_i | ribonucleoside diphosphate + an uncharged tRNA <=> a tRNA precursor with a short 3' extension + phosphate | intracellular | 2.7.7.56 | MetaCyc_GH4W_1733_MONOMER | -
MNXR38004_i | a nucleoside monophosphate <=> mutated tRNA | intracellular | 3.1.13.1 | MetaCyc_GH4W_1394_MONOMER | -
MNXR37944_i | a tRNA precursor with a 5' extension and a long 3' trailer <=> a tRNA precursor with a 5' extension + a nucleoside monophosphate | intracellular | 3.1.13.1 | MetaCyc_GH4W_1394_MONOMER | -
MNXR38001_i | a tRNA precursor with a 5' extension and a short 3' extension <=> a tRNA precursor with a 5' extension + a nucleoside monophosphate | intracellular | 3.1.13.5 | - | -
MNXR37999_i | ribonucleoside diphosphate + a tRNA precursor with a 5' extension <=> a tRNA precursor with a 5' extension and a short 3' extension + phosphate | intracellular | 2.7.7.56 | MetaCyc_GH4W_1733_MONOMER | -
MNXR61655_i | H2O + a RNA-DNA hybrid <=> DNA + a nucleoside monophosphate | intracellular | 3.1.26.4 | MetaCyc_GH4W_1213_MONOMER or MetaCyc_GH4W_1300_MONOMER | -
MNXR61637_i | H2O + single-stranded DNA <=> a single-stranded oligodeoxyribonucleotide + a nucleoside monophosphate | intracellular | 3.1.11.6 | MetaCyc_GH4W_1134_MONOMER or MetaCyc_GH4W_1133_MONOMER | -
5'-ribonucleotide phosphohydrolase | H2O + a nucleoside monophosphate <=> ribonucleoside + phosphate | intracellular | 3.1.3.31, 3.1.3.5 | MetaCyc_GH4W_1182_MONOMER or MetaCyc_GH4W_1992_MONOMER | -
MNXR36946_i | H2O + ribonucleoside triphosphate <=> H(+) + diphosphate(3-) + a nucleoside monophosphate | intracellular | 3.6.1.19 | MetaCyc_GH4W_462_MONOMER | -
MNXR62071_i | ATP + messenger RNA <=> diphosphate(3-) + messenger RNA | intracellular | 2.7.7.19 | MetaCyc_GH4W_1161_MONOMER or MetaCyc_GH4W_2191_MONOMER | -
MNXR20176_i | a biotinylated [BCCP monomer] + diphosphate(3-) + AMP <=> a [biotin-carboxyl-carrier protein monomer] + ATP + biotin | intracellular | 6.3.4.15 | MetaCyc_GH4W_596_MONOMER | -
MNXR49040_i | H(+) + biotin + 2 5'-deoxyadenosine + 2 L-methionine zwitterion + an unsulfurated sulfur acceptor <=> dethiobiotin(1-) + 2 S-adenosyl-L-methionine + S-sulfanyl-[acceptor] | intracellular | 2.8.1.6 | MetaCyc_GH4W_666_MONOMER | -
MNXR49618_i | an L-cysteine desulfurase + S-sulfanyl-[acceptor] <=> an [L-cysteine desulfurase]-S-sulfanyl-L-cysteine + a sulfur acceptor | intracellular | - | MetaCyc_GH4W_2346_MONOMER or MetaCyc_GH4W_286_MONOMER | -
MNXR22265_i | AMP + an L-cysteine desulfurase + a thiocarboxy-adenylated-[ThiS-Protein] <=> an [L-cysteine desulfurase]-S-sulfanyl-L-cysteine + a carboxy-adenylated-[ThiS sulfur-carrier protein] | intracellular | - | - | -
MNXR24160_i | L-cysteine zwitterion + an L-cysteine desulfurase <=> L-alanine zwitterion + an [L-cysteine desulfurase]-S-sulfanyl-L-cysteine | intracellular | 2.8.1.7 | MetaCyc_GH4W_2346_MONOMER or MetaCyc_GH4W_286_MONOMER | -
MNXR49832_i | L-cysteine zwitterion + a [ThiI sulfur-carrier protein]-L-cysteine <=> a [ThiI sulfur-carrier protein]-S-sulfanylcysteine + L-alanine zwitterion | intracellular | 2.8.1.7 | MetaCyc_GH4W_2346_MONOMER or MetaCyc_GH4W_286_MONOMER | -
MNXR24016_i | a ThiI sulfur-carrier protein + AMP + a thiocarboxy-adenylated-[ThiS-Protein] <=> a [ThiI sulfur-carrier protein]-S-sulfanylcysteine + a carboxy-adenylated-[ThiS sulfur-carrier protein] | intracellular | - | - | -
MNXR24017_i | diphosphate(3-) + a carboxy-adenylated-[ThiS sulfur-carrier protein] <=> a ThiS sulfur-carrier protein + ATP | intracellular | 2.7.7.73 | - | -
MNXR24802_i | 2-iminoacetate + 1-deoxy-D-xylulose 5-phosphate(2-) + a thiocarboxy-adenylated-[ThiS-Protein] <=> a ThiS sulfur-carrier protein + 2 H2O + (R,Z)- 2-(2-carboxy-4-methylthiazol-5(2H)-ylidene)ethyl phosphate | intracellular | 2.8.1.10 | - | -
MNXR62641_i | 2 H(+) + 2-Methyl-4-amino-5-hydroxymethylpyrimidine diphosphate + (R,Z)- 2-(2-carboxy-4-methylthiazol-5(2H)-ylidene)ethyl phosphate <=> diphosphate(3-) + CO(2) + thiamine(1+) monophosphate(2-) | intracellular | 2.5.1.3 | MetaCyc_GH4W_1697_MONOMER | -
MNXR63788_i | H(+) + a palmitoyl-[acp] + malonyl-CoA <=> a 3-oxo-stearoyl-[acp] + CoA + CO(2) | intracellular | 2.3.1.41 | MetaCyc_GH4W_1319_MONOMER or MetaCyc_GH4W_1324_MONOMER | -
MNXR23932_i | H(+) + a 3-oxo-stearoyl-[acp] + NADPH <=> a (R)-3-hydroxystearoyl-[acp] + NADP(+) | intracellular | 1.1.1.100 | MetaCyc_GH4W_1321_MONOMER | -
MNXR23933_i | a trans-octadec-2-enoyl-[acp] + H2O <=> a (R)-3-hydroxystearoyl-[acp] | intracellular | 4.2.1.59 | - | -
RXN-14014 | (S)-2,3,4,5-tetrahydrodipicolinate(2-) + NADP(+) + H2O <=> (4S)-4-hydroxy-2,3,4,5-tetrahydro-(2S)-dipicolinate + NADPH + H(+) | intracellular | - | MetaCyc_GH4W_1074_MONOMER or MetaCyc_GH4W_1544_MONOMER | -
hydrogen:NADP+ oxidoreductase | H(+) + NADPH <=> NADP(+) + H2 | intracellular | 1.12.1.2, 1.12.1.3 | MetaCyc_GH4W_224_MONOMER | -
MNXR63898_i | 2 H(+) + H2 + a menaquinone <=> 2 H(+) + a menaquinol | intracellular | 1.12.99.6 | MetaCyc_GH4W_224_MONOMER | -
MNXR52112_i | succinate(2-) + a menaquinone <=> a menaquinol + fumarate(2-) | intracellular | 1.3.5.4 | - | -
MNXR63934_i | protoporphyrinogen(2-) + 3 a menaquinone <=> 3 a menaquinol + Protoporphyrin | intracellular | 1.3.5.3 | - | -
MNXR52452_i | a menaquinol + oxaloacetate <=> a menaquinone + (S)-malate | intracellular | 1.1.5.4 | - | -
MNXR22505_i | L-canavanine + fumarate(2-) <=> canavaninosuccinate | intracellular | 4.3.2.1 | MetaCyc_GH4W_233_MONOMER | -
MNXR20784_i | H(+) + canavaninosuccinate + diphosphate(3-) + AMP <=> O-ureidohomoserine + ATP + L-aspartate(1-) | intracellular | 6.3.4.5 | MetaCyc_GH4W_232_MONOMER | -
MNXR23556_i | carbamoyl phosphate(2-) + L-canaline <=> O-ureidohomoserine + phosphate | intracellular | 2.1.3.- | MetaCyc_GH4W_1799_MONOMER | -
MNXR62985_i | ATP + L-aspartate(1-) + cyanophycin primer <=> ADP + phosphate + cyanophycin primer-L-aspartate | intracellular | 6.3.2.29 | MetaCyc_GH4W_2342_MONOMER | -
MNXR62986_i | ATP + L-argininium(1+) + cyanophycin primer-L-aspartate <=> ADP + cyanophycin macromolecule + phosphate | intracellular | 6.3.2.30 | MetaCyc_GH4W_2342_MONOMER | -
MNXR61844_i | ADP + cyanophycin macromolecule + phosphate <=> [cyanophycin]-L-aspartate + ATP + L-argininium(1+) | intracellular | 6.3.2.30 | MetaCyc_GH4W_2342_MONOMER | -
MNXR61843_i | ATP + L-aspartate(1-) + cyanophycin macromolecule <=> [cyanophycin]-L-aspartate + ADP + phosphate | intracellular | 6.3.2.29 | MetaCyc_GH4W_2342_MONOMER | -
MNXR61758_i | H2O + cyanophycin macromolecule <=> beta-L-aspartyl-L-arginine | intracellular | 3.4.15.6 | MetaCyc_GH4W_2343_MONOMER | -
MNXR36924_i | an L-amino acid + L-aspartate(1-) <=> a dipetide with aspartate at N-terminal + H2O | intracellular | 3.4.13.21 | MetaCyc_GH4W_775_MONOMER | -
MNXR62576_i | 2 H(+) + a reduced hydrogenase 3 <=> an oxidized hydrogenase 3 + H2 | intracellular | - | MetaCyc_GH4W_224_MONOMER | -
MNXR22038_i | H(+) + a reduced hydrogenase 3 + CO(2) <=> an oxidized hydrogenase 3 + formate | intracellular | - | - | -
glycinamide ribonucleotide transformylase | H(+) + N(2)-formyl-N(1)-(5-phospho-D-ribosyl)glycinamide(2-) + ADP + phosphate <=> ATP + formate + N(1)-(5-phospho-D-ribosyl)glycinamide(1-) | intracellular | 2.1.2.- | MetaCyc_GH4W_1760_MONOMER | -
MNXR64079_i | H(+) + a cis,cis-delta17,29-3-oxo-C48:2-[acp] + NADPH <=> a cis,cis-delta17,29-3-hydroxyC48:2-[acp] + NADP(+) | intracellular | 1.1.1.100 | MetaCyc_GH4W_1321_MONOMER | -
n-alkanal:NADP+ 2-oxidoreductase | H(+) + a 2-alkenal + NADPH <=> an n-alkanal + NADP(+) | intracellular | 1.3.1.74 | MetaCyc_GH4W_169_MONOMER or MetaCyc_GH4W_1207_MONOMER or MetaCyc_GH4W_1228_MONOMER or MetaCyc_GH4W_1414_MONOMER or MetaCyc_GH4W_1431_MONOMER | -
MNXR64035_i | H(+) + a cis-delta9-3-oxo-C28:1-[acp] + NADPH <=> a cis-delta9-3-hydroxyC28:1-[acp] + NADP(+) | intracellular | 1.1.1.100 | MetaCyc_GH4W_1321_MONOMER | -
MNXR64021_i | H(+) + a cis-delta11-3-oxo-C30:1-[acp] + NADPH <=> a cis-delta11-3-hydroxyC30:1-[acp] + NADP(+) | intracellular | 1.1.1.100 | MetaCyc_GH4W_1321_MONOMER | -
MNXR23882_i | H(+) + NADPH + a 3-oxo-palmitoyl-[acp] <=> an (R)-3-hydroxypalmitoyl-[acp] + NADP(+) | intracellular | 1.1.1.100 | MetaCyc_GH4W_1321_MONOMER | -
MNXR20008_i | H2O + a trans hexadecenoyl-[acp] <=> an (R)-3-hydroxypalmitoyl-[acp] | intracellular | 4.2.1.59 | - | -
MNXR64043_i | H(+) + a cis-delta21-3-oxo-C40:1-[acp] + NADPH <=> a cis-delta21-3-hydroxyC40:1-[acp] + NADP(+) | intracellular | 1.1.1.100 | MetaCyc_GH4W_1321_MONOMER | -
MNXR64012_i | H(+) + a cis-delta19-3-oxo-C38:1-[acp] + NADPH <=> a cis-delta19-3-hydroxyC38:1-[acp] + NADP(+) | intracellular | 1.1.1.100 | MetaCyc_GH4W_1321_MONOMER | -
MNXR64031_i | H(+) + a cis,cis-delta13,25-3-oxo-C44:2-[acp] + NADPH <=> a cis,cis-delta13,25-3-hydroxyC44:2-[acp] + NADP(+) | intracellular | 1.1.1.100 | MetaCyc_GH4W_1321_MONOMER | -
MNXR23892_i | H(+) + a 3-oxo-cis-vaccenoyl-[acp] + NADPH <=> a (R)-3-hydroxy-cis-vaccenoyl-[acp] + NADP(+) | intracellular | 1.1.1.100 | MetaCyc_GH4W_1321_MONOMER | -
MNXR23893_i | a (R)-3-hydroxy-cis-vaccenoyl-[acp] <=> a cis-vaccen-2-enoyl-[acp] + H2O | intracellular | 4.2.1.59 | - | -
MNXR23894_i | H(+) + a cis-vaccen-2-enoyl-[acp] + NADPH <=> a cis-vaccenoyl-[acp] + NADP(+) | intracellular | - | - | -
MNXR37890_i | H(+) + cis-vaccenate + holo-[acyl-carrier protein] <=> a cis-vaccenoyl-[acp] + H2O | intracellular | 3.1.2.14 | - | -
MNXR20965_i | H(+) + a 3-oxo-cis-Δ7-tetradecenoyl-[acp] + NADPH <=> a 3R-hydroxy cis Δ7-tetradecenoyl-[acp] + NADP(+) | intracellular | 1.1.1.100 | MetaCyc_GH4W_1321_MONOMER | -
MNXR20966_i | a 3R-hydroxy cis Δ7-tetradecenoyl-[acp] <=> a trans-Δ3-cis-Δ7-tetradecenoyl-[acp] + H2O | intracellular | 4.2.1.59 | - | -
MNXR20967_i | H(+) + a trans-Δ3-cis-Δ7-tetradecenoyl-[acp] + NADPH <=> a cis-Δ7-tetradecenoyl-[acp] + NADP(+) | intracellular | 1.3.1.10 | - | -
MNXR37316_i | a 3-oxo-cis-Δ9-hexadecenoyl-[acp] + CO(2) + holo-[acyl-carrier protein] <=> a cis-Δ7-tetradecenoyl-[acp] + a malonyl-[acp] | intracellular | 2.3.1.41 | MetaCyc_GH4W_1319_MONOMER | -
MNXR37315_i | a 3-oxo-cis-Δ7-tetradecenoyl-[acp] + CO(2) + holo-[acyl-carrier protein] <=> a cis-Δ5-dodecenoyl-[acp] + a malonyl-[acp] | intracellular | 2.3.1.41 | MetaCyc_GH4W_1319_MONOMER or MetaCyc_GH4W_1324_MONOMER | -
MNXR24132_i | H(+) + a trans-Δ3-cis-Δ5-dodecenoyl-[acp] + NADPH <=> a cis-Δ5-dodecenoyl-[acp] + NADP(+) | intracellular | 1.3.1.10 | - | -
MNXR64085_i | H(+) + a cis,cis-delta11,29-3-oxo-C48:2-[acp] + NADPH <=> a cis,cis-delta11,29-3-hydroxy C48:2-[acp] + NADP(+) | intracellular | 1.1.1.100 | MetaCyc_GH4W_1321_MONOMER | -
MNXR64074_i | H(+) + a cis,cis-delta21,39-3-oxo-C58:2-[acp] + NADPH <=> a cis,cis-delta21,39-3-hydroxyC58:2-[acp] + NADP(+) | intracellular | 1.1.1.100 | MetaCyc_GH4W_1321_MONOMER | -
MNXR64040_i | H(+) + a cis,cis-delta7,19-3-oxo-C38:2-[acp] + NADPH <=> a cis,cis-delta7,19-3-hydroxyC38:2-[acp] + NADP(+) | intracellular | 1.1.1.100 | MetaCyc_GH4W_1321_MONOMER | -
MNXR21510_i | H(+) + a 3-oxo-pimelyl-[acp] methyl ester + NADPH <=> a 3R-hydroxypimelyl-[acp] methyl ester + NADP(+) | intracellular | 1.1.1.100 | MetaCyc_GH4W_1321_MONOMER | -
MNXR64091_i | H(+) + a cis,cis-delta19,31-3-oxo-C50:2-[acp] + NADPH <=> a cis,cis-delta19,31-3-hydroxyC50:2-[acp] + NADP(+) | intracellular | 1.1.1.100 | MetaCyc_GH4W_1321_MONOMER | -
MNXR24442_i | NADPH + a 3-oxo-behenoyl-[acp] <=> NADP(+) + a (R)-3-hydroxybehenoyl-[acp] | intracellular | 1.1.1.100 | MetaCyc_GH4W_1321_MONOMER | -
MNXR64024_i | H(+) + a cis,cis-delta5,23-3-oxo-C42:2-[acp] + NADPH <=> a cis,cis-delta5,23-3-hydroxyC42:2-[acp] + NADP(+) | intracellular | 1.1.1.100 | MetaCyc_GH4W_1321_MONOMER | -
MNXR64017_i | H(+) + a cis,cis-delta15,33-3-oxo-C52:2-[acp] + NADPH <=> a cis,cis-delta15,33-3-hydroxy C52:2-[acp] + NADP(+) | intracellular | 1.1.1.100 | MetaCyc_GH4W_1321_MONOMER | -
MNXR64080_i | H(+) + a cis-delta5-3-oxo-C24:1-[acp] + NADPH <=> a cis-delta5-3-hydroxyC24:1-[acp] + NADP(+) | intracellular | 1.1.1.100 | MetaCyc_GH4W_1321_MONOMER | -
MNXR64056_i | H(+) + a cis,cis-delta7,25-3-oxo-C44:2-[acp] + NADPH <=> a cis,cis-delta7,25-3-hydroxyC44:2-[acp] + NADP(+) | intracellular | 1.1.1.100 | MetaCyc_GH4W_1321_MONOMER | -
MNXR62742_i | H(+) + NADPH + a 3-oxo-docosapentaenoyl [acp] <=> NADP(+) + 3R-hydroxy-docosapentaenoyl [acp] | intracellular | 1.1.1.100 | MetaCyc_GH4W_1321_MONOMER | -
MNXR20969_i | H(+) + a 3-oxo-cis-Δ9-hexadecenoyl-[acp] + NADPH <=> a 3R-hydroxy cis Δ9-hexadecenoyl-[acp] + NADP(+) | intracellular | 1.1.1.100 | MetaCyc_GH4W_1321_MONOMER | -
MNXR20970_i | a 3R-hydroxy cis Δ9-hexadecenoyl-[acp] <=> a trans-Δ3-cis-Δ9-hexadecenoyl-[acp] + H2O | intracellular | 4.2.1.59 | - | -
MNXR20971_i | H(+) + a trans-Δ3-cis-Δ9-hexadecenoyl-[acp] + NADPH <=> NADP(+) + a palmitoleoyl-[acp] | intracellular | 1.3.1.10 | - | -
MNXR37888_i | H2O + a palmitoleoyl-[acp] <=> H(+) + holo-[acyl-carrier protein] + palmitoleate | intracellular | 3.1.2.14 | - | -
MNXR64009_i | a cis-delta17-C36:1-[acp] + a malonyl-[acp] <=> a cis-delta19-3-oxo-C38:1-[acp] + CO(2) + holo-[acyl-carrier protein] | intracellular | 2.3.1.41 | MetaCyc_GH4W_1324_MONOMER | -
MNXR64020_i | a cis-delta11-3-oxo-C30:1-[acp] + CO(2) + holo-[acyl-carrier protein] <=> a cis-delta9-C28:1-[acp] + a malonyl-[acp] | intracellular | 2.3.1.41 | MetaCyc_GH4W_1324_MONOMER | -
MNXR64045_i | a cis-delta5-C24:1-[acp] + a malonyl-[acp] <=> a cis-delta7-3-oxo-C26:1-[acp] + CO(2) + holo-[acyl-carrier protein] | intracellular | 2.3.1.41 | MetaCyc_GH4W_1324_MONOMER | -
MNXR64052_i | H(+) + a cis-delta7-3-oxo-C26:1-[acp] + NADPH <=> a cis-delta7-3-hydroxyC26:1-[acp] + NADP(+) | intracellular | 1.1.1.100 | MetaCyc_GH4W_1321_MONOMER | -
MNXR23864_i | H(+) + NADPH + a 3-oxo-hexanoyl-[acp] <=> an (R)-3-hydroxyhexanoyl-[acp] + NADP(+) | intracellular | 1.1.1.100 | MetaCyc_GH4W_1321_MONOMER | -
MNXR23865_i | H2O + a trans hex-2-enoyl-[acp] <=> an (R)-3-hydroxyhexanoyl-[acp] | intracellular | 4.2.1.59 | - | -
MNXR62733_i | H(+) + NADPH + 3-oxo-eicosatrienoyl-CoA <=> NADP(+) + 3-hydroxy-eicosatrienoyl-CoA | intracellular | 1.1.1.100 | MetaCyc_GH4W_1321_MONOMER | -
MNXR23861_i | H(+) + NADPH + an acetoacetyl-[acp] <=> NADP(+) + a (R)-3-hydroxybutanoyl-[acp] | intracellular | 1.1.1.100 | MetaCyc_GH4W_1321_MONOMER | -
MNXR20006_i | H2O + a crotonyl-[acp] <=> a (R)-3-hydroxybutanoyl-[acp] | intracellular | 4.2.1.59 | - | -
MNXR64075_i | H(+) + a cis,cis-delta11,23-3-oxo-C42:2-[acp] + NADPH <=> a cis,cis-delta11,23-3-hydroxyC42:2-[acp] + NADP(+) | intracellular | 1.1.1.100 | MetaCyc_GH4W_1321_MONOMER | -
MNXR23874_i | H(+) + NADPH + a 3-oxo-dodecanoyl-[acp] <=> a (R)-3-hydroxydodecanoyl-[acp] + NADP(+) | intracellular | 1.1.1.100 | MetaCyc_GH4W_1321_MONOMER | -
MNXR23875_i | H2O + a trans dodec-2-enoyl-[acp] <=> a (R)-3-hydroxydodecanoyl-[acp] | intracellular | 4.2.1.59 | - | -
MNXR64058_i | H(+) + a cis,cis-delta5,17-3-oxo-C36:2-[acp] + NADPH <=> a cis,cis-delta5,17-3-hydroxyC36:2[acp] + NADP(+) | intracellular | 1.1.1.100 | MetaCyc_GH4W_1321_MONOMER | -
MNXR64025_i | H(+) + a cis,cis-delta17,35-3-oxo-C54:2-[acp] + NADPH <=> a cis,cis-delta17,35-3-hydroxyC54:2-[acp] + NADP(+) | intracellular | 1.1.1.100 | MetaCyc_GH4W_1321_MONOMER | -
MNXR23871_i | H(+) + NADPH + a 3-oxo-decanoyl-[acp] <=> NADP(+) + an (R)-3-hydroxydecanoyl-[acp] | intracellular | 1.1.1.100 | MetaCyc_GH4W_1321_MONOMER | -
MNXR20342_i | H2O + a trans-Δ2-decenoyl-[acp] <=> an (R)-3-hydroxydecanoyl-[acp] | intracellular | 4.2.1.59 | - | -
MNXR64037_i | H(+) + a cis,cis-delta9,21-3-oxo-C40:2-[acp] + NADPH <=> a cis,cis-delta9,21-3-hydroxyC40:2-[acp] + NADP(+) | intracellular | 1.1.1.100 | MetaCyc_GH4W_1321_MONOMER | -
MNXR23868_i | H(+) + NADPH + a 3-oxo-octanoyl-[acp] <=> a (R)-3-hydroxyoctanoyl-[acp] + NADP(+) | intracellular | 1.1.1.100 | MetaCyc_GH4W_1321_MONOMER | -
MNXR20007_i | H2O + a trans oct-2-enoyl-[acp] <=> a (R)-3-hydroxyoctanoyl-[acp] | intracellular | 4.2.1.59 | - | -
MNXR64011_i | H(+) + a cis,cis-delta13,31-3-oxo-C50:2-[acp] + NADPH <=> a cis,cis-delta13,31-3-hydroxy C50:2-[acp] + NADP(+) | intracellular | 1.1.1.100 | MetaCyc_GH4W_1321_MONOMER | -
MNXR24130_i | H(+) + a 3-oxo-cis-Δ5-dodecenoyl-[acp] + NADPH <=> a 3R-hydroxy cis Δ5-dodecenoyl-[acp] + NADP(+) | intracellular | 1.1.1.100 | MetaCyc_GH4W_1321_MONOMER | -
MNXR24131_i | a trans-Δ3-cis-Δ5-dodecenoyl-[acp] + H2O <=> a 3R-hydroxy cis Δ5-dodecenoyl-[acp] | intracellular | 4.2.1.59 | - | -
MNXR23878_i | H(+) + NADPH + a 3-oxo-myristoyl-[acp] <=> NADP(+) + an (3R)-3-hydroxymyristoyl-[acp] | intracellular | 1.1.1.100 | MetaCyc_GH4W_1321_MONOMER | -
MNXR23879_i | H2O + a trans tetradec-2-enoyl-[acp] <=> an (3R)-3-hydroxymyristoyl-[acp] | intracellular | 4.2.1.59 | MetaCyc_GH4W_2142_MONOMER | -
MNXR64073_i | H(+) + a cis,cis-delta9,27-3-oxo-C46:2-[acp] + NADPH <=> a cis,cis-delta9,27-3-hydroxyC46:2-[acp] + NADP(+) | intracellular | 1.1.1.100 | MetaCyc_GH4W_1321_MONOMER | -
MNXR64065_i | H(+) + a cis,cis-delta15,27-3-oxo-C46:2-[acp] + NADPH <=> a cis,cis-delta15,27-3-hydroxyC46:2-[acp] + NADP(+) | intracellular | 1.1.1.100 | MetaCyc_GH4W_1321_MONOMER | -
MNXR64059_i | H(+) + a cis,cis-delta19,37-3-oxo-C56:2-[acp] + NADPH <=> a cis,cis-delta19,37-3-hydroxy-C56:2-[acp] + NADP(+) | intracellular | 1.1.1.100 | MetaCyc_GH4W_1321_MONOMER | -
MNXR64051_i | H(+) + a cis-delta15-3-oxo-C34:1-[acp] + NADPH <=> a cis-delta15-3-hydroxyC34:1-[acp] + NADP(+) | intracellular | 1.1.1.100 | MetaCyc_GH4W_1321_MONOMER | -
MNXR64039_i | H(+) + a cis-delta13-3-oxo-C32:1-[acp] + NADPH <=> a cis-delta13-3-hydroxyC32:1-[acp] + NADP(+) | intracellular | 1.1.1.100 | MetaCyc_GH4W_1321_MONOMER | -
MNXR23888_i | H(+) + a 3-oxo-petroslinoyl-[acp] + NADPH <=> a (R)-3-hydroxypetroselinoyl-[acp] + NADP(+) | intracellular | 1.1.1.100 | MetaCyc_GH4W_1321_MONOMER | -
MNXR19616_i | H(+) + NADPH + a 3-oxoacyl-[acp] <=> NADP(+) + a (3R)-3-hydroxyacyl-[acyl-carrier protein] | intracellular | 1.1.1.100 | MetaCyc_GH4W_1321_MONOMER | -
MNXR19611_i | H2O + a trans-2-enoyl-[acyl-carrier protein] <=> a (3R)-3-hydroxyacyl-[acyl-carrier protein] | intracellular | 4.2.1.59 | - | -
MNXR21506_i | H(+) + a 3-oxo-glutaryl-[acp] methyl ester + NADPH <=> a 3R-hydroxyglutaryl-[acp] methyl ester + NADP(+) | intracellular | 1.1.1.100 | - | -
MNXR62989_i | H(+) + NADPH + 3-oxo-docosapentaenoyl-CoA <=> NADP(+) + 3-hydroxy-docosapentaenoyl-CoA | intracellular | 1.1.1.100 | MetaCyc_GH4W_1321_MONOMER | -
MNXR3146_i | H(+) + (S)-2-hydroxy-2-ethyl-3-oxobutanoate + NADPH <=> (2R,3R)-2,3-dihydroxy-3-methylpentanoate + NADP(+) | intracellular | 1.1.1.86 | MetaCyc_GH4W_14_MONOMER | -
MNXR5632_i | H(+) + oxalatosuccinate(3-) + NADPH <=> D-threo-isocitrate(3-) + NADP(+) | intracellular | 1.1.1.-, 1.1.1.42 | MetaCyc_GH4W_1936_MONOMER | -
MNXR444_i | H2O + cis-aconitate(3-) <=> D-threo-isocitrate(3-) | intracellular | 4.2.1.3 | MetaCyc_GH4W_1873_MONOMER | -
RXN-14047 | citrate <=> D-threo-isocitrate(3-) | intracellular | - | MetaCyc_GH4W_1873_MONOMER | -
MNXR3069_i | D-threo-isocitrate(3-) + NADP(+) <=> CO(2) + 2-oxoglutarate + NADPH | intracellular | 1.1.1.42 | MetaCyc_GH4W_1936_MONOMER | -